Path2Models BMID000000140693: Steroid biosynthesis
Organism: Roseiflexus sp. (strain RS-1)
2 reactions and 1 gene.
The model assigns no subsystems; reactions are grouped by the KEGG pathway of their KEGG reaction, so a group may be only a fragment of its pathway. Arrows are two-way because the pipeline did not curate directions.

1. farnesyl-diphosphate:farnesyl-diphosphate farnesyltransferase (MNXR59177_i), EC 2.5.1.-, 2.5.1.103, 2.5.1.21, 2.5.1.96
   2 Farnesyl diphosphate <-> diphosphate(3-) + presqualene diphosphate  (intracellular)
   Genes: MetaCyc_GH5Z_2146_MONOMER

2. presqualene-diphosphate diphosphate-lyase (reducing, squalene-forming) (MNXR8602_i), EC 1.3.1.-, 1.3.1.96, 2.5.1.21
   H(+) + presqualene diphosphate + NADPH <-> diphosphate(3-) + squalene + NADP(+)  (intracellular)
   Genes: MetaCyc_GH5Z_2146_MONOMER